One subsystem of SRR9206304.asm1 (Gibbons-Lab/2021_microbiome_course_data), a genome-scale metabolic model of an organism or community that the file does not name: 126 reactions and 61 genes.
The model file names no subsystems; reactions are grouped by the subsystem or pathway that their identifiers have in BiGG, VMH, KEGG or MetaCyc, so a group may be only a fragment of its pathway.

reaction | equation | compartment | EC | gene rule | PMID
2',3'-cyclic-nucleotide phosphodiesterase (UMP) (periplasm) | 2',3'-Cyclic UMP + H2O => 3 UMP + H+ | periplasm | 3.1.4.16 | k141_57_12 | -
3'-nucleotidase (UMP) (periplasm) | 3 UMP + H2O => Phosphate + Uridine | periplasm | 3.1.3.6 | k141_57_12 | -
2',3'-cyclic-nucleotide phosphodiesterase (CMP) (periplasm) | 2',3'-Cyclic CMP + H2O => 3 CMP + H+ | periplasm | 3.1.4.16 | k141_57_12 | -
3'-nucleotidase (CMP) (periplasm) | 3 CMP + H2O => Cytidine + Phosphate | periplasm | 3.1.3.6 | k141_57_12 | -
2',3'-cyclic-nucleotide phosphodiesterase (AMP) (periplasm) | 2',3'-Cyclic AMP + H2O => 3 AMP + H+ | periplasm | 3.1.4.16 | k141_57_12 | -
3'-nucleotidase (AMP) (periplasm) | 3 AMP + H2O => Adenosine + Phosphate | periplasm | 3.1.3.6 | k141_57_12 | -
2',3'-cyclic-nucleotide phosphodiesterase (GMP) (periplasm) | 2',3'-Cyclic GMP + H2O => Guanosine 3 phosphate + H+ | periplasm | 3.1.4.16 | k141_57_12 | -
3'-nucleotidase (GMP) (periplasm) | Guanosine 3 phosphate + H2O => Guanosine + Phosphate | periplasm | 3.1.3.6 | k141_57_12 | -
Adenylate kinase | AMP + ATP <=> 2 ADP | cytosol | 2.7.4.3 | k141_248_12 | -
Adentylate kinase (GTP) | AMP + GTP <=> ADP + GDP | cytosol | 2.7.4.10, 2.7.4.4 | k141_248_12 | -
Adenylate cyclase | ATP => CAMP + Diphosphate | cytosol | 4.6.1.1 | - | -
3',5'-cyclic-nucleotide phosphodiesterase | CAMP + H2O => AMP + H+ | cytosol | 3.1.4.17, 3.1.4.53 | k141_125_42 | -
ADPribose diphosphatase | ADPribose + H2O => AMP + 2 H+ + Alpha-D-Ribose 5-phosphate | cytosol | 3.6.1.13 | k141_121_3 | -
AMP nucleosidase | AMP + H2O => Adenine + Alpha-D-Ribose 5-phosphate | cytosol | 3.2.2.4 | k141_43_9 | -
Adenine phosphoribosyltransferase | Adenine + 5-Phospho-alpha-D-ribose 1-diphosphate => AMP + Diphosphate | cytosol | 2.4.2.7, 2.4.2.8 | k141_110_10 or k141_111_34 or k141_148_11 or k141_248_13 | -
Purine-nucleoside phosphorylase (Adenosine) | Adenosine + Phosphate <=> Adenine + Alpha-D-Ribose 1-phosphate | cytosol | 2.4.2.1 | k141_134_13 or k141_185_28 | -
Purine-nucleoside phosphorylase (Deoxyadenosine) | Deoxyadenosine + Phosphate <=> 2-Deoxy-D-ribose 1-phosphate + Adenine | cytosol | 2.4.2.1 | k141_134_13 or k141_185_28 | -
Deoxyuridine phosphorylase | Deoxyuridine + Phosphate <=> 2-Deoxy-D-ribose 1-phosphate + Uracil | cytosol | 2.4.2.1, 2.4.2.2, 2.4.2.3, 2.4.2.4 | k141_134_13 or k141_185_28 | -
Purine-nucleoside phosphorylase (Deoxyguanosine) | Deoxyguanosine + Phosphate <=> 2-Deoxy-D-ribose 1-phosphate + Guanine | cytosol | 2.4.2.1, 2.4.2.4 | k141_134_13 or k141_185_28 | -
Purine-nucleoside phosphorylase (Deoxyinosine) | Deoxyinosine + Phosphate <=> 2-Deoxy-D-ribose 1-phosphate + Hypoxanthine | cytosol | 2.4.2.1, 2.4.2.4 | k141_134_13 or k141_185_28 | -
Thymidine phosphorylase | Phosphate + Thymidine <=> 2-Deoxy-D-ribose 1-phosphate + Thymine | cytosol | 2.4.2.2, 2.4.2.4 | k141_134_13 | -
Hypoxanthine phosphoribosyltransferase (Hypoxanthine) | Hypoxanthine + 5-Phospho-alpha-D-ribose 1-diphosphate => IMP + Diphosphate | cytosol | 2.4.2.8 | k141_248_13 | -
5'-nucleotidase (IMP) | H2O + IMP => Inosine + Phosphate | cytosol | 3.1.3.5, 3.1.3.99 | k141_197_11 | -
Purine-nucleoside phosphorylase (Inosine) | Inosine + Phosphate <=> Hypoxanthine + Alpha-D-Ribose 1-phosphate | cytosol | 2.4.2.1, 2.4.2.15 | k141_134_13 or k141_185_28 | -
Purine-nucleoside phosphorylase (Guanosine) | Guanosine + Phosphate <=> Guanine + Alpha-D-Ribose 1-phosphate | cytosol | 2.4.2.1, 2.4.2.15 | k141_134_13 or k141_185_28 | -
Guanine deaminase | Guanine + H2O + H+ => Ammonium + Xanthine | cytosol | 3.5.4.3 | k141_34_41 | -
Purine-nucleoside phosphorylase (Xanthosine) | Phosphate + Xanthosine <=> Alpha-D-Ribose 1-phosphate + Xanthine | cytosol | 2.4.2.-, 2.4.2.1 | k141_134_13 | -
Xanthine phosphoribosyltransferase | 5-Phospho-alpha-D-ribose 1-diphosphate + Xanthine => Diphosphate + Xanthosine 5'-phosphate | cytosol | 2.4.2.22, 2.4.2.8 | k141_110_10 or k141_248_13 | -
5'-nucleotidase (XMP) | H2O + Xanthosine 5'-phosphate => Phosphate + Xanthosine | cytosol | 3.1.3.5 | k141_113_52 or k141_197_11 or k141_57_12 | -
Guanine phosphoribosyltransferase | Guanine + 5-Phospho-alpha-D-ribose 1-diphosphate => GMP + Diphosphate | cytosol | 2.4.2.22, 2.4.2.7, 2.4.2.8 | k141_111_34 or k141_148_11 or k141_248_13 | -
Guanylate kinase (GMP:ATP) | ATP + GMP <=> ADP + GDP | cytosol | 2.7.4.8 | k141_204_14 | -
5'-nucleotidase (GMP) | GMP + H2O => Guanosine + Phosphate | cytosol | 3.1.3.5 | k141_113_52 or k141_197_11 or k141_57_12 | -
Dihydrouracil dehydrogenase (NAD) | 5,6-dihydrouracil + NAD+ <=> H+ + NADH + Uracil | cytosol | 1.3.1.1 | k141_227_1 | -
Uracil phosphoribosyltransferase | 5-Phospho-alpha-D-ribose 1-diphosphate + Uracil => Diphosphate + UMP | cytosol | 2.4.2.9 | k141_221_12 | -
5'-nucleotidase (UMP) | H2O + UMP => Phosphate + Uridine | cytosol | 3.1.3.5 | k141_113_52 or k141_197_11 | -
Uridine kinase  ATPUridine | ATP + Uridine => ADP + H+ + UMP | cytosol | 2.7.1.213, 2.7.1.48 | k141_42_10 or k141_57_53 | -
UMP kinase | ATP + UMP <=> ADP + UDP | cytosol | 2.7.4.14, 2.7.4.22, 2.7.4.4 | k141_199_54 or k141_204_54 or k141_51_30 or (k141_204_54 and k141_51_30) | -
Uridine kinase (GTP:Uridine) | GTP + Uridine => GDP + H+ + UMP | cytosol | 2.7.1.48 | k141_42_10 or k141_57_53 | -
Ap4A synthetase | 2 ATP + H+ => P1,P4-Bis(5'-adenosyl) tetraphosphate + Diphosphate | cytosol | 2.7.7 | k141_187_9 or k141_224_28 | -
Ap4A hydrolase | P1,P4-Bis(5'-adenosyl) tetraphosphate + H2O => 2 ADP + 2 H+ | cytosol | 3.6.1.41 | - | -
ATP amine hydrolysis (spontaneous) | ATP + H2O + H+ => ITP + Ammonium | cytosol | 3.5.4.17, 3.5.4.18 | none (spontaneous) | -
Adentylate kinase (ITP) | AMP + ITP <=> ADP + IDP | cytosol | - | k141_248_12 | -
Nucleoside-triphosphatase (ITP) | H2O + ITP => H+ + IDP + Phosphate | cytosol | 3.6.1.5 | k141_51_27 | -
Nucleoside triphosphate pyrophosphorylase (itp) | H2O + ITP => H+ + IMP + Diphosphate | cytosol | 3.6.1.-, 3.6.1.8, 3.6.1.9 | k141_248_50 or k141_271_49 | -
Cytosine deaminase | Cytosine + H2O + H+ => Ammonium + Uracil | cytosol | 3.5.4.1 | k141_51_38 | -
Cytidylate kinase (CMP) | ATP + CMP <=> ADP + CDP | cytosol | 2.7.4.14, 2.7.4.25 | k141_199_54 or k141_204_54 | -
Nucleoside-diphosphate kinase (ATP:CDP) | ATP + CDP <=> ADP + CTP | cytosol | 2.7.4.6 | k141_248_12 or k141_55_25 | -
Nucleoside-triphosphatase (CTP) | CTP + H2O => CDP + H+ + Phosphate | cytosol | 3.6.1.15, 3.6.1.5 | k141_51_27 | -
Pyruvate kinase(4) | CDP + H+ + Phosphoenolpyruvate => CTP + Pyruvate | cytosol | 2.7.1.40 | k141_73_22 | -
Nucleoside triphosphate pyrophosphorylase (ctp) | CTP + H2O => CMP + H+ + Diphosphate | cytosol | 3.6.1.65, 3.6.1.8, 3.6.1.9 | k141_121_3 or k141_248_50 | -
Ribonucleoside triphosphate reductase  CTP | CTP + Reduced thioredoxin => DCTP + H2O + Oxidized thioredoxin | cytosol | 1.17.4.2 | k141_126_41 or k141_51_43 | -
DCTP deaminase | DCTP + H2O + H+ => DUTP + Ammonium | cytosol | 3.5.4.13 | k141_199_11 | -
DUTP diphosphatase | DUTP + H2O => DUMP + H+ + Diphosphate | cytosol | 3.6.1.-, 3.6.1.23, 3.6.1.9 | k141_121_3 or k141_226_112 or k141_248_50 or k141_28_32 | -
5'-nucleotidase (dUMP) | DUMP + H2O => Deoxyuridine + Phosphate | cytosol | 3.1.3.5, 3.1.3.89 | k141_113_52 | -
Deoxyuridine kinase (ATP:Deoxyuridine) | ATP + Deoxyuridine => ADP + DUMP + H+ | cytosol | 2.7.1.145, 2.7.1.21 | k141_186_2 | -
Thymidylate synthase | DUMP + 5,10-Methylenetetrahydrofolate => 7,8-Dihydrofolate + DTMP | cytosol | 2.1.1.45 | k141_204_41 | -
DTMP kinase | ATP + DTMP <=> ADP + DTDP | cytosol | 2.7.4.12, 2.7.4.13, 2.7.4.9 | - | -
Nucleoside-diphosphate kinase (ATP:dTDP) | ATP + DTDP <=> ADP + DTTP | cytosol | 2.7.4.6 | k141_248_12 or k141_55_25 | -
Nucleoside triphosphate pyrophosphorylase (dttp) | DTTP + H2O => DTMP + H+ + Diphosphate | cytosol | 3.6.1.19, 3.6.1.9 | k141_121_3 or k141_121_5 or k141_217_20 or k141_248_50 | -
5'-nucleotidase (dTMP) | DTMP + H2O => Phosphate + Thymidine | cytosol | 3.1.3.35, 3.1.3.5, 3.1.3.89 | k141_113_52 or k141_197_11 | -
Thymidine kinase (ATP:thymidine) | ATP + Thymidine => ADP + DTMP + H+ | cytosol | 2.7.1.145, 2.7.1.21 | k141_186_2 | -
Uridylate kinase (dUMP) | ATP + DUMP <=> ADP + DUDP | cytosol | 2.7.4.13, 2.7.4.4, 2.7.4.9 | k141_204_54 or k141_51_30 | -
Nucleoside-diphosphate kinase (ATP:dUDP) | ATP + DUDP <=> ADP + DUTP | cytosol | 2.7.4.6 | k141_248_12 or k141_55_25 | -
Nucleoside-diphosphate kinase (ATP:dCDP) | ATP + DCDP <=> ADP + DCTP | cytosol | 2.7.4.6 | k141_248_12 or k141_55_25 | -
Nucleoside triphosphate pyrophosphorylase (dctp) | DCTP + H2O => DCMP + H+ + Diphosphate | cytosol | 3.6.1.12, 3.6.1.65, 3.6.1.9 | k141_121_3 or k141_121_5 or k141_248_50 | -
Cytidylate kinase (dCMP) | ATP + DCMP <=> ADP + DCDP | cytosol | 2.7.4.13, 2.7.4.14, 2.7.4.25 | k141_204_54 | -
5'-nucleotidase (dCMP) | DCMP + H2O => Deoxycytidine + Phosphate | cytosol | 3.1.3.5, 3.1.3.89 | k141_113_52 or k141_197_11 | -
Deoxycytidine deaminase | Deoxycytidine + H2O + H+ => Deoxyuridine + Ammonium | cytosol | 3.5.4.5 | k141_199_11 | -
Ribonucleoside-triphosphate reductase (CTP) (flavodoxin) | CTP + Flavodoxin (reduced) - obsolete => DCTP + Flavodoxin (oxidized) - obsolete + H2O | cytosol | - | (k141_126_41 and k141_222_7) or (k141_126_41 and k141_34_51) or (k141_126_40 and k141_126_41 and k141_222_7) or (k141_126_40 and k141_126_41 and k141_34_51) | -
Ribonucleoside-diphosphate reductase (CDP) | CDP + Reduced thioredoxin => DCDP + H2O + Oxidized thioredoxin | cytosol | 1.17.4.1 | k141_42_45 or k141_51_43 or k141_61_15 or k141_66_9 | -
Diguanylate cyclase | 2 GTP => Cyclic diguanosine monophosphate + 2 Diphosphate | cytosol | - | k141_124_38 or k141_17_5 or k141_218_10 or k141_40_26 or k141_58_7 | -
GTP diphosphohydrolase | GTP + 2 H2O => GMP + 2 H+ + 2 Phosphate | cytosol | 3.6.1.5 | k141_197_16 | -
GTP amine hydrolysis (spontaneous) | GTP + H2O + H+ => Ammonium + XTP | cytosol | - | none (spontaneous) | -
Nucleoside triphosphate pyrophosphorylase (xtp) | H2O + XTP => H+ + Diphosphate + Xanthosine 5'-phosphate | cytosol | 3.6.1.-, 3.6.1.66 | k141_248_50 or k141_271_49 | -
Guanylate cyclase | GTP => 3',5'-Cyclic GMP + Diphosphate | cytosol | 4.6.1.1, 4.6.1.2 | k141_139_5 | -
3',5'-cyclic-nucleotide phosphodiesterase | 3',5'-Cyclic GMP + H2O => GMP + H+ | cytosol | 3.1.4.17, 3.1.4.35 | k141_125_42 | -
Linear diguanylate phosphodiesterase | 5-Phosphoguanylyl(3->5)guanosine + H2O => 2 GMP + H+ | cytosol | - | - | -
Nucleoside-diphosphate kinase (ATP:GDP) | ATP + GDP <=> ADP + GTP | cytosol | 2.7.4.6 | k141_248_12 or k141_55_25 | -
Nucleoside-diphosphate kinase (ATP:UDP) | ATP + UDP <=> ADP + UTP | cytosol | 2.7.4.6 | k141_248_12 or k141_55_25 | -
Nucleoside triphosphate pyrophosphorylase (utp) | H2O + UTP => H+ + Diphosphate + UMP | cytosol | 3.6.1.8, 3.6.1.9 | k141_217_20 or k141_248_50 | -
Ribonucleoside triphosphate reductase  UTP | Reduced thioredoxin + UTP => DUTP + H2O + Oxidized thioredoxin | cytosol | 1.17.4.2 | k141_126_41 or k141_51_43 | -
Ribonucleoside-triphosphate reductase (UTP) (flavodoxin) | Flavodoxin (reduced) - obsolete + UTP => DUTP + Flavodoxin (oxidized) - obsolete + H2O | cytosol | - | (k141_126_41 and k141_222_7) or (k141_126_41 and k141_34_51) or (k141_126_40 and k141_126_41 and k141_222_7) or (k141_126_40 and k141_126_41 and k141_34_51) | -
Nicotinate-nucleotide adenylyltransferase | ATP + H+ + Nicotinate D-ribonucleotide <=> Deamino-NAD+ + Diphosphate | cytosol | 2.7.7.1, 2.7.7.18 | k141_204_16 | -
5'-nucleotidase (XMP) | H2O + Xanthosine 5'-phosphate => Phosphate + Xanthosine | periplasm | 3.1.3.5 | k141_57_12 | -
5'-nucleotidase (IMP) | H2O + IMP => Inosine + Phosphate | periplasm | 3.1.3.5, 3.1.3.99 | k141_57_12 | -
5'-nucleotidase (dIMP) (periplasm) | DIMP C10H12N4O7P + H2O => Deoxyinosine + Phosphate | periplasm | - | k141_57_12 | -
5'-nucleotidase (dUMP) | DUMP + H2O => Deoxyuridine + Phosphate | periplasm | 3.1.3.5, 3.1.3.89 | k141_57_12 | -
5'-nucleotidase (UMP) | H2O + UMP => Phosphate + Uridine | periplasm | 3.1.3.5 | k141_57_12 | -
5'-nucleotidase (dCMP) | DCMP + H2O => Deoxycytidine + Phosphate | periplasm | 3.1.3.5, 3.1.3.89 | k141_57_12 | -
5'-nucleotidase (CMP) | CMP + H2O => Cytidine + Phosphate | cytosol | 3.1.3.5, 3.1.3.91 | k141_113_52 or k141_197_11 | -
Cytidine deaminase | Cytidine + H2O + H+ => Ammonium + Uridine | cytosol | 3.5.4.5 | k141_243_17 | -
ATP:cytidine 5'-phosphotransferase | ATP + Cytidine => ADP + CMP + H+ | cytosol | 2.7.1.213, 2.7.1.48 | k141_42_10 or k141_57_53 | -
Cytidine kinase (GTP) | Cytidine + GTP => CMP + GDP + H+ | cytosol | 2.7.1.213, 2.7.1.48 | k141_42_10 or k141_57_53 | -
5'-nucleotidase (dTMP) | DTMP + H2O => Phosphate + Thymidine | periplasm | 3.1.3.35, 3.1.3.5, 3.1.3.89 | k141_57_12 | -
5'-nucleotidase (dAMP) | DAMP + H2O => Deoxyadenosine + Phosphate | periplasm | 3.1.3.5, 3.1.3.89 | k141_57_12 | -
5'-nucleotidase (AMP) | AMP + H2O => Adenosine + Phosphate | cytosol | 3.1.3.5 | k141_113_52 or k141_197_11 or k141_57_12 | -
Adenosine deaminase | Adenosine + H2O + H+ => Inosine + Ammonium | cytosol | 3.5.4.4 | k141_51_38 | -
Adenosine kinase | Adenosine + ATP => ADP + AMP + H+ | cytosol | 2.7.1.20, 2.7.1.74 | k141_248_12 | -
5'-nucleotidase (dGMP) | DGMP + H2O => Deoxyguanosine + Phosphate | periplasm | 3.1.3.5, 3.1.3.89 | k141_57_12 | -
Nucleoside-triphosphatase (GTP) | GTP + H2O => GDP + H+ + Phosphate | cytosol | 3.6.1.15, 3.6.1.5, 3.6.5.1, 3.6.5.2, 3.6.5.3, 3.6.5.4, 3.6.5.5, 3.6.5.6 | k141_115_28 or k141_183_11 or k141_51_11 or k141_51_27 or k141_93_28 or (k141_271_49 and k141_51_90 and k141_93_16 and k141_93_28) | -
Nucleoside triphosphate pyrophosphorylase (gtp) | GTP + H2O => GMP + H+ + Diphosphate | cytosol | 3.6.1.-, 3.6.1.8, 3.6.1.9 | k141_121_3 or k141_248_50 | -
Nucleoside triphosphate pyrophosphorylase (atp) | ATP + H2O => AMP + H+ + Diphosphate | cytosol | 3.6.1.8, 3.6.1.9 | k141_248_50 | -
Nucleoside triphosphate tripolyhydrolase | GTP + H2O => Guanosine + Inorganic triphosphate | cytosol | - | k141_28_31 | -
Pyruvate kinase(2) | H+ + Phosphoenolpyruvate + UDP => Pyruvate + UTP | cytosol | 2.7.1.40 | k141_73_22 | -
Pyruvate kinase(3) | GDP + H+ + Phosphoenolpyruvate => GTP + Pyruvate | cytosol | 2.7.1.40 | k141_73_22 | -
Ribonucleoside-diphosphate reductase (ADP) | ADP + Reduced thioredoxin => DADP + H2O + Oxidized thioredoxin | cytosol | 1.17.4.1 | k141_42_45 or k141_51_43 or k141_61_15 or k141_66_9 | -
Deoxyadenylate kinase | ATP + DAMP <=> ADP + DADP | cytosol | 2.7.4.11, 2.7.4.13, 2.7.4.3 | k141_248_12 | -
Nucleoside-diphosphate kinase (ATP:dADP) | ATP + DADP <=> ADP + DATP | cytosol | 2.7.4.6 | k141_248_12 or k141_55_25 | -
DATP amine hydrolysis (spontaneous) | DATP + H2O + H+ => DITP(4-) + Ammonium | cytosol | - | none (spontaneous) | -
Nucleoside-triphosphatase (dITP) | DITP(4-) + H2O => DIDP; 2'-deoxyinosine-5'-diphosphate(3-) + H+ + Phosphate | cytosol | - | k141_271_49 | -
Nucleoside triphosphate pyrophosphorylase (ditp) | DITP(4-) + H2O => DIMP C10H12N4O7P + H+ + Diphosphate | cytosol | 3.6.1.-, 3.6.1.66 | k141_248_50 or k141_271_49 | -
5'-nucleotidase (dIMP) | DIMP C10H12N4O7P + H2O => Deoxyinosine + Phosphate | cytosol | - | - | -
Nucleoside triphosphate pyrophosphorylase (datp) | DATP + H2O => DAMP + H+ + Diphosphate | cytosol | 3.6.1.19, 3.6.1.9 | k141_121_5 or k141_248_50 | -
5'-nucleotidase (dAMP) | DAMP + H2O => Deoxyadenosine + Phosphate | cytosol | 3.1.3.5, 3.1.3.89 | k141_113_52 or k141_197_11 or k141_57_12 | -
Deoxyadenosine deaminase | Deoxyadenosine + H2O + H+ => Deoxyinosine + Ammonium | cytosol | 3.5.4.4 | k141_51_38 | -
Ribonucleoside-diphosphate reductase (GDP) | GDP + Reduced thioredoxin => DGDP + H2O + Oxidized thioredoxin | cytosol | 1.17.4.1 | k141_42_45 or k141_51_43 or k141_61_15 or k141_66_9 | -
Deoxyguanylate kinase (dGMP:ATP) | ATP + DGMP <=> ADP + DGDP | cytosol | 2.7.4.12, 2.7.4.13, 2.7.4.8 | k141_204_14 | -
Nucleoside-diphosphate kinase (ATP:dGDP) | ATP + DGDP <=> ADP + DGTP | cytosol | 2.7.4.6 | k141_248_12 or k141_55_25 | -
Nucleoside triphosphate pyrophosphorylase (dgtp) | DGTP + H2O => DGMP + H+ + Diphosphate | cytosol | 3.6.1.-, 3.6.1.19, 3.6.1.9 | k141_121_3 or k141_248_50 | -
5'-nucleotidase (dGMP) | DGMP + H2O => Deoxyguanosine + Phosphate | cytosol | 3.1.3.5, 3.1.3.89 | k141_113_52 or k141_197_11 or k141_57_12 | -
Nucleoside triphosphate tripolyhydrolase | DGTP + H2O => Deoxyguanosine + Inorganic triphosphate | cytosol | 3.1.5.1 | k141_28_31 | -
Ribonucleoside-diphosphate reductase (UDP) | Reduced thioredoxin + UDP => DUDP + H2O + Oxidized thioredoxin | cytosol | 1.17.4.1 | k141_42_45 or k141_51_43 or k141_61_15 or k141_66_9 | -
Ribonucleoside triphosphate reductase  ATP | ATP + Reduced thioredoxin => DATP + H2O + Oxidized thioredoxin | cytosol | 1.17.4.2 | k141_126_41 or k141_51_43 | -
Ribonucleoside-triphosphate reductase (ATP) (flavodoxin) | ATP + Flavodoxin (reduced) - obsolete => DATP + Flavodoxin (oxidized) - obsolete + H2O | cytosol | - | (k141_126_41 and k141_222_7) or (k141_126_41 and k141_34_51) or (k141_126_40 and k141_126_41 and k141_222_7) or (k141_126_40 and k141_126_41 and k141_34_51) | -
Ribonucleoside triphosphate reductase  GTP | GTP + Reduced thioredoxin => DGTP + H2O + Oxidized thioredoxin | cytosol | 1.17.4.2 | k141_126_41 or k141_51_43 | -
Ribonucleoside-triphosphate reductase (GTP) (flavodoxin) | Flavodoxin (reduced) - obsolete + GTP => DGTP + Flavodoxin (oxidized) - obsolete + H2O | cytosol | - | (k141_126_41 and k141_222_7) or (k141_126_41 and k141_34_51) or (k141_126_40 and k141_126_41 and k141_222_7) or (k141_126_40 and k141_126_41 and k141_34_51) | -

Subsystem: Nucleotide Salvage Pathway